Squalene and cholesterol synthesis in Streptococcus agalactiae GB00867
Subsystem of AGORA2 Streptococcus agalactiae GB00867, a genome-scale metabolic model of Streptococcus agalactiae GB00867, version 2.01. It holds 7 reactions and 14 genes.

1. (2E,6E)-farnesyl-diphosphate diphosphate-lyase(alpha-farnesene-forming) (FDPDPL)
   Farnesyl diphosphate <-> alpha-Farnesene + Diphosphate  (cytosol)
   Genes: WP_001269901.1 or SAG0342_RS110885

2. Hydroxymethylglutaryl CoA reductase (ir) (HMGCOARxi), EC 1.1.1.88
   2 H+ + Hydroxymethylglutaryl-CoA + 2 NADH -> CoA + (R)-mevalonate + 2 NAD+  (cytosol)
   Genes: SAG0342_RS120335

3. Mevalonate Kinase (ATP) Cytosol (MEVK1c)
   ATP + (R)-mevalonate -> (R)-5-phosphonatomevalonate(3-) + ADP + H+  (cytosol)
   Genes: (SAG0342_RS120290 or WP_000659719.1) or (SAG0342_RS118425 or WP_000164268.1)

4. Phosphomevalonate Kinase, Cytosol (PMEVKc)
   (R)-5-phosphonatomevalonate(3-) + ATP -> (R)-5-Diphosphomevalonate + ADP  (cytosol)
   Genes: SAG0342_RS120300 or WP_000241520.1

5. Diphosphomevalonate Decarboxylase, Cytosol (DPMVDc)
   (R)-5-Diphosphomevalonate + ATP -> ADP + CO2 + Isopentenyl diphosphate + phosphate  (cytosol)
   Genes: SAG0342_RS120295 or WP_000348826.1

6. Isopentenyl-Diphosphate D-Isomerase (IPDDI), EC 5.3.3.2
   Isopentenyl diphosphate <-> Dimethylallyl diphosphate  (cytosol)
   Genes: SAG0342_RS120305

7. Hydroxymethylglutaryl CoA synthase (HMGCOAS), EC 2.3.3.10
   CoA + H+ + Hydroxymethylglutaryl-CoA <-> Acetoacetyl-CoA + Acetyl-CoA + H2O  (cytosol)
   Genes: WP_001244949.1 or SAG0342_RS120340